A KEGG organism pathway
Organism: Pseudoalteromonas sp. PS1M3 (Prokaryotes > Bacteria > other Gammaproteobacteria > Pseudoalteromonas)
The steps and any description are KEGG's general ones. This genome's genes are matched to them by orthology.
Only part of this genome's gene assignments is listed here.

Reaction sequence 1 (genes listed for only part of it):
Step 1: D-Glucose 1-phosphate => UDP-glucose. UTP + D-Glucose 1-phosphate <=> Diphosphate + UDP-glucose (R00289, EC 2.7.7.9). Catalysed by UTP--glucose-1-phosphate uridylyltransferase: galU_1 (PS1M3_04250), galU_2 (PS1M3_23530).
Step 2: UDP-glucose => Amylose. Reaction R00292.
Step 3: From the substrate of step 1: D-Glucose 1-phosphate => ADP-glucose. ATP + D-Glucose 1-phosphate <=> Diphosphate + ADP-glucose (R00948, EC 2.7.7.27). Catalysed by glucose-1-phosphate adenylyltransferase: glgC (PS1M3_37610).
Step 4: ADP-glucose => Amylose. ADP-glucose + Amylose <=> ADP + Amylose (R02421, EC 2.4.1.21). Catalysed by starch synthase: glgA (PS1M3_37620).
Step 5: Amylose <=> Starch (R02110, EC 2.4.1.18). Catalysed by 1,4-alpha-glucan branching enzyme: glgB (PS1M3_37580).

Reaction sequence 2:
Step 1: Starch => D-Glucose 1-phosphate. Starch + Orthophosphate <=> Amylose + D-Glucose 1-phosphate (R02111, EC 2.4.1.1). Catalysed by glycogen phosphorylase: glgP (PS1M3_37600); 4-alpha-glucanotransferase: malQ (PS1M3_37570).
Step 2: D-Glucose 1-phosphate <=> D-Glucose 6-phosphate (R08639, EC 5.4.2.2). Catalysed by phosphoglucomutase: pgm (PS1M3_16580).

Further reactions:
* D-Glucose => D-Glucose 6-phosphate. ATP + D-Glucose <=> ADP + D-Glucose 6-phosphate (R00299, EC 2.7.1.2). Catalysed by glucokinase: glk (PS1M3_13860).
* D-Glucose 6-phosphate <=> D-Fructose 6-phosphate (R00771, EC 5.3.1.9). Catalysed by glucose-6-phosphate isomerase: pgi (PS1M3_19960).
* Cellobiose => D-Glucose. Cellobiose + H2O <=> 2 D-Glucose (R00306, EC 3.2.1.21). Catalysed by beta-glucosidase: celD_1 (PS1M3_12620), celD_2 (PS1M3_12940); beta-glucosidase: PS1M3_12610.
* Cellodextrin => Cellobiose + D-Glucose. Cellodextrin + (n-2) H2O <=> (n-2) D-Glucose + Cellobiose (R02887, EC 3.2.1.21). Catalysed by beta-glucosidase: celD_1, celD_2; beta-glucosidase: PS1M3_12610.
* Starch => D-Glucose. Starch + H2O <=> D-Glucose + Starch (R01790, EC 3.2.1.3). Catalysed by glucoamylase: cga (PS1M3_13820).
* Maltose => D-Glucose. Maltose + H2O <=> 2 D-Glucose (R00028, EC 3.2.1.20). Catalysed by alpha-glucosidase: susB (PS1M3_01750), algA (PS1M3_13760).
* Maltose => D-Glucose + Amylose. Amylose + n D-Glucose <=> n Maltose (R05196, EC 2.4.1.25). Catalysed by 4-alpha-glucanotransferase: malQ.
* Dextrin => D-Glucose. Dextrin + H2O <=> D-Glucose + Dextrin (R01791, EC 3.2.1.3). Catalysed by glucoamylase: cga.
* Sucrose => D-Glucose + D-Fructose. Sucrose + H2O <=> D-Fructose + D-Glucose (R00801, EC 3.2.1.20). Catalysed by alpha-glucosidase: susB, algA.
* UDP-glucose => Cellulose. UDP-glucose + Cellulose <=> UDP + Cellulose (R02889, EC 2.4.1.12). Catalysed by cellulose synthase (UDP-forming): bcsA (PS1M3_08230).
* beta-D-Glucoside => D-Glucose. beta-D-Glucoside + H2O <=> D-Glucose + ROH (R03527, EC 3.2.1.21). Catalysed by beta-glucosidase: celD_1, celD_2; beta-glucosidase: PS1M3_12610.

Name of this pathway: Starch and sucrose metabolism - Pseudoalteromonas sp. PS1M3
KEGG pathway psps00500
Class: Metabolism > Carbohydrate metabolism

Modules complete in this genome:
* Glycogen degradation, glycogen => glucose-6P (M00855)
* Glycogen biosynthesis, glucose-1P => glycogen/starch (M00854)
